A KEGG organism pathway
Organism: Methylococcus capsulatus (Prokaryotes > Bacteria > other Gammaproteobacteria > Methylococcus) (part 2 of 2)
Genes are placed on KEGG's reference pathway by orthology. The organism may not use every step.

## Further reactions
Anthraniloyl-CoA <=> 2-Methylquinolin-4-ol. Anthraniloyl-CoA + 2 Malonyl-CoA <=> 2-Methylquinolin-4-ol + 3 CO2 + 3 CoA (R12049, EC 2.3.1.-). Catalysed by acyl carrier protein: MCA0914, acpP (MCA2000).
Indoleglycerol phosphate <=> Indole. Indoleglycerol phosphate <=> Indole + D-Glyceraldehyde 3-phosphate (R02340, EC 4.2.1.20). Catalysed by tryptophan synthase alpha chain: trpA; tryptophan synthase beta chain: trpB.
L-Methionine <=> S-Adenosyl-L-methionine. Orthophosphate + Diphosphate + S-Adenosyl-L-methionine <=> ATP + L-Methionine + H2O (R00177, EC 2.5.1.6). Catalysed by S-adenosylmethionine synthetase: metK-1 (MCA0139), metK-2 (MCA0450).
Chorismate <=> Prephenate (R01715, EC 5.4.99.5). Catalysed by chorismate mutase / prephenate dehydratase: pheA (MCA1418).
Prephenate <=> Phenylpyruvate. Prephenate <=> Phenylpyruvate + H2O + CO2 (R01373, EC 4.2.1.51). Catalysed by chorismate mutase / prephenate dehydratase: pheA.
Phenylpyruvate <=> L-Phenylalanine. L-Phenylalanine + 2-Oxoglutarate <=> Phenylpyruvate + L-Glutamate (R00694, EC 2.6.1.1, 2.6.1.9). Catalysed by aspartate aminotransferase: MCA2202; histidinol-phosphate aminotransferase: hisC-1, hisC-2.
L-Arogenate <=> L-Phenylalanine. L-Arogenate <=> L-Phenylalanine + H2O + CO2 (R00691, EC 4.2.1.51). Catalysed by chorismate mutase / prephenate dehydratase: pheA.
Presqualene diphosphate <=> 4,4'-Diapophytoene. Presqualene diphosphate <=> 4,4'-Diapophytoene + Diphosphate (R09793, EC 2.5.1.96). Catalysed by 4,4'-diapophytoene synthase: sqs.
L-Glutamate + L-Cysteine => gamma-L-Glutamyl-L-cysteine. ATP + L-Glutamate + L-Cysteine <=> ADP + Orthophosphate + gamma-L-Glutamyl-L-cysteine (R00894, EC 6.3.2.2). Catalysed by glutamate---cysteine ligase: gshA (MCA2467).
24-Methylenecholesterol <=> 24-epi-Campesterol. 24-Methylenecholesterol + NADPH + H+ <=> 24-epi-Campesterol + NADP+ (R11096, EC 1.3.1.-). Catalysed by Delta24-sterol reductase: MCA1404.
trans,trans-Farnesyl diphosphate <=> di-trans,poly-cis-Undecaprenyl diphosphate. trans,trans-Farnesyl diphosphate + 8 Isopentenyl diphosphate <=> di-trans,poly-cis-Undecaprenyl diphosphate + 8 Diphosphate (R06447, EC 2.5.1.31). Catalysed by undecaprenyl diphosphate synthase: uppS (MCA0571).
trans,trans-Farnesyl diphosphate <=> all-trans-Octaprenyl diphosphate. trans,trans-Farnesyl diphosphate + 5 Isopentenyl diphosphate <=> all-trans-Octaprenyl diphosphate + 5 Diphosphate (R09248, EC 2.5.1.90). Catalysed by octaprenyl-diphosphate synthase: ispB (MCA2996).
S-Farnesyl protein <=> Protein C-terminal S-farnesyl-L-cysteine. S-Farnesyl protein + H2O <=> Protein C-terminal S-farnesyl-L-cysteine + Peptide (R09845, EC 3.4.24.84). Catalysed by STE24 endopeptidase: MCA0538.
Lanosterol <=> 4,4-Dimethyl-5alpha-cholesta-8,14,24-trien-3beta-ol. Lanosterol + 6 Reduced ferredoxin + 6 H+ + 3 Oxygen <=> 4,4-Dimethyl-5alpha-cholesta-8,14,24-trien-3beta-ol + Formate + 6 Oxidized ferredoxin + 4 H2O (R12323, EC 1.14.15.36). Catalysed by sterol 14alpha-demethylase: cyp51.
Zymosterol <=> 5alpha-Cholest-8-en-3beta-ol. Zymosterol + NADPH + H+ <=> 5alpha-Cholest-8-en-3beta-ol + NADP+ (R07498, EC 1.3.1.72). Catalysed by Delta24-sterol reductase: MCA1404.
Acyl-carrier protein + Malonyl-CoA <=> Malonyl-[acyl-carrier protein]. Malonyl-CoA + Acyl-carrier protein <=> CoA + Malonyl-[acyl-carrier protein] (R01626, EC 2.3.1.39). Catalysed by [acyl-carrier-protein] S-malonyltransferase: fabD (MCA2002).
Acetyl-CoA <=> Malonyl-CoA. ATP + Acetyl-CoA + HCO3- <=> ADP + Orthophosphate + Malonyl-CoA (R00742, EC 6.4.1.2). Catalysed by acetyl-CoA carboxylase, biotin carboxylase subunit: accC (MCA1046); acetyl-CoA carboxylase carboxyl transferase subunit alpha: accA (MCA1804); acetyl-CoA carboxylase carboxyl transferase subunit beta: accD (MCA2493); acetyl-CoA carboxylase biotin carboxyl carrier protein: accB (MCA1045).
Acetate <=> Acetyl-CoA. ATP + Acetate + CoA <=> AMP + Diphosphate + Acetyl-CoA (R00235, EC 6.2.1.1). Catalysed by acetyl-CoA synthetase: acs (MCA2043).
cis-beta-D-Glucosyl-2-hydroxycinnamate <=> cis-2-Hydroxycinnamate. cis-beta-D-Glucosyl-2-hydroxycinnamate + H2O <=> cis-2-Hydroxycinnamate + D-Glucose (R04998, EC 3.2.1.21). Catalysed by beta-glucosidase: bgl (MCA1578).
Malonyl-CoA <=> 3-Hydroxyhexadeca-4,6,8,10,12,14-hexaenoyl-[acp]. 8 Malonyl-CoA + 7 NADPH + 7 H+ + Acyl-carrier protein <=> 3-Hydroxyhexadeca-4,6,8,10,12,14-hexaenoyl-[acp] + 8 CoA + 8 CO2 + 6 H2O + 7 NADP+ (R11435). Catalysed by enediyne polyketide synthase: MCA1238.
Malonyl-CoA <=> Dodecanoyl-[acyl-carrier protein]. Malonyl-CoA + Acetyl-CoA <=> Dodecanoyl-[acyl-carrier protein] (R11671). Catalysed by 3-oxoacyl-[acyl-carrier protein] reductase: MCA0927, fabG (MCA2001); enoyl-[acyl-carrier protein] reductase I: fabI (MCA1263); [acyl-carrier-protein] S-malonyltransferase: fabD.
L-Aspartate <=> Oxaloacetate. L-Aspartate + 2-Oxoglutarate <=> Oxaloacetate + L-Glutamate (R00355, EC 2.6.1.1). Catalysed by aspartate aminotransferase: MCA2202.
Phosphoenolpyruvate + Glycerone <=> Pyruvate + Glycerone phosphate (R01012, EC 2.7.1.121). Catalysed by phosphoenolpyruvate---glycerone phosphotransferase subunit DhaK: MCA0040.
Pyruvate <=> Phosphoenolpyruvate. ATP + Pyruvate <=> ADP + Phosphoenolpyruvate (R00200, EC 2.7.1.40). Catalysed by pyruvate kinase: pyk (MCA2597).
Pyruvate <=> Acetyl-CoA. Pyruvate + CoA + NAD+ <=> Acetyl-CoA + CO2 + NADH + H+ (R00209, EC 1.2.1.104). Catalysed by pyruvate dehydrogenase E1 component: aceE (MCA3000); dihydrolipoyl dehydrogenase: lpdA; pyruvate dehydrogenase E2 component (dihydrolipoyllysine-residue acetyltransferase): aceF (MCA3001).
Pyruvate <=> Acetyl-CoA. 2 Reduced ferredoxin + Acetyl-CoA + CO2 + 2 H+ <=> 2 Oxidized ferredoxin + Pyruvate + CoA (R01196, EC 1.2.7.1). Catalysed by pyruvate-ferredoxin/flavodoxin oxidoreductase: MCA0769.
4-Coumarate <=> 4-Hydroxystyrene. 4-Coumarate <=> 4-Hydroxystyrene + CO2 (R02952, EC 4.1.1.102). Catalysed by flavin prenyltransferase: ubiX.
L-Tyrosine <=> 3-(4-Hydroxyphenyl)pyruvate. L-Tyrosine + 2-Oxoglutarate <=> 3-(4-Hydroxyphenyl)pyruvate + L-Glutamate (R00734, EC 2.6.1.1, 2.6.1.9). Catalysed by aspartate aminotransferase: MCA2202; histidinol-phosphate aminotransferase: hisC-1, hisC-2.
Dimethylallyl diphosphate <=> tRNA containing 6-isopentenyladenosine. Dimethylallyl diphosphate + tRNA adenine <=> Diphosphate + tRNA containing 6-isopentenyladenosine (R01122, EC 2.5.1.75). Catalysed by tRNA dimethylallyltransferase: miaA (MCA1691).
Dimethylallyl diphosphate <=> 1-Hydroxy-2-methyl-2-butenyl 4-diphosphate. Dimethylallyl diphosphate + 2 Oxidized ferredoxin + H2O <=> 1-Hydroxy-2-methyl-2-butenyl 4-diphosphate + 2 Reduced ferredoxin + 2 H+ (R08210, EC 1.17.7.4). Catalysed by 4-hydroxy-3-methylbut-2-en-1-yl diphosphate reductase: ispH.
Menaquinone <=> Menaquinol. Menaquinone + H+ + NADH <=> Menaquinol + NAD+ (R02964, EC 1.6.5.2). Catalysed by NAD(P)H dehydrogenase (quinone): wrbA (MCA2521).
Phylloquinol <=> Phylloquinone. Phylloquinone + NADH + H+ <=> Phylloquinol + NAD+ (R03816, EC 1.6.5.2). Catalysed by NAD(P)H dehydrogenase (quinone): wrbA.
(S)-2-Acetolactate <=> (R)-Acetoin. (S)-2-Acetolactate <=> (R)-Acetoin + CO2 (R02948, EC 4.1.1.5). Catalysed by acetolactate decarboxylase: budA (MCA1838).
L-Histidine <=> Histamine. L-Histidine <=> Histamine + CO2 (R01167, EC 4.1.1.22). Catalysed by histidine decarboxylase: MCA2307.
2-Oxoglutarate <=> Succinyl-CoA. 2-Oxoglutarate + CoA + NAD+ <=> Succinyl-CoA + CO2 + NADH + H+ (R08549, EC 1.2.1.105). Catalysed by 2-oxoglutarate dehydrogenase E1 component: sucA (MCA1952); dihydrolipoyl dehydrogenase: lpdA; 2-oxoglutarate dehydrogenase E2 component (dihydrolipoamide succinyltransferase): sucB (MCA1953).
L-Glutamate <=> 2-Oxoglutarate. 2 L-Glutamate + NADP+ <=> L-Glutamine + 2-Oxoglutarate + NADPH + H+ (R00114, EC 1.4.1.13). Catalysed by glutamate synthase (NADPH) small chain: gltD (MCA2040).
L-Glutamate <=> L-Glutamyl 5-phosphate. ATP + L-Glutamate <=> ADP + L-Glutamyl 5-phosphate (R00239, EC 2.7.2.11). Catalysed by glutamate 5-kinase: proB (MCA2249).
L-Glutamate <=> N-Acetyl-L-glutamate. Acetyl-CoA + L-Glutamate <=> CoA + N-Acetyl-L-glutamate (R00259, EC 2.3.1.1). Catalysed by glutamate N-acetyltransferase / amino-acid N-acetyltransferase: argJ (MCA1679); amino-acid N-acetyltransferase: argA (MCA2084).
N-Acetyl-L-glutamate <=> N-Acetyl-L-glutamate 5-phosphate. ATP + N-Acetyl-L-glutamate <=> ADP + N-Acetyl-L-glutamate 5-phosphate (R02649, EC 2.7.2.8). Catalysed by acetylglutamate kinase: argB (MCA2781).
Links L-2,4-Diaminobutanoate and 1,3-Diaminopropane. L-2,4-Diaminobutanoate <=> 1,3-Diaminopropane + CO2 (R07650, EC 4.1.1.86). Catalysed by L-2,4-diaminobutyrate decarboxylase: MCA2806.
Uroporphyrinogen I <=> Coproporphyrinogen I. Uroporphyrinogen I <=> Coproporphyrinogen I + 4 CO2 (R04972, EC 4.1.1.37). Catalysed by uroporphyrinogen decarboxylase: hemE.
Heme <=> Heme O. Heme + H2O + trans,trans-Farnesyl diphosphate <=> Heme O + Diphosphate (R07411, EC 2.5.1.141). Catalysed by heme o synthase: MCA0062.
Heme O <=> Heme A. Heme O + H2O + 2 Acceptor <=> Heme A + 2 Reduced acceptor (R07412, EC 1.17.99.9). Catalysed by heme a synthase: MCA1778.
Heme <=> Biliverdin-IX-delta. Heme + 3 Reduced acceptor + 3 Oxygen <=> Biliverdin-IX-delta + CO + Fe2+ + 3 Acceptor + 3 H2O (R11816, EC 1.14.99.58). Catalysed by heme oxygenase (biliverdin-IX-beta and delta-forming): MCA0309.
3-Phospho-D-glycerate <=> 3-Phospho-D-glyceroyl phosphate. ATP + 3-Phospho-D-glycerate <=> ADP + 3-Phospho-D-glyceroyl phosphate (R01512, EC 2.7.2.3). Catalysed by phosphoglycerate kinase: pgk (MCA2021).
L-Serine <=> Pyruvate. L-Serine <=> Pyruvate + Ammonia (R00220, EC 4.3.1.19). Catalysed by threonine dehydratase: ilvA (MCA0354).
L-Serine <=> O-Phospho-L-serine. O-Phospho-L-serine + H2O <=> L-Serine + Orthophosphate (R00582, EC 3.1.3.3). Catalysed by phosphoserine phosphatase: serB (MCA1267).
O-Phospho-L-serine <=> 3-Phosphonooxypyruvate. O-Phospho-L-serine + 2-Oxoglutarate <=> 3-Phosphonooxypyruvate + L-Glutamate (R04173, EC 2.6.1.52). Catalysed by phosphoserine aminotransferase: serC (MCA1420).
L-Cystathionine <=> L-Homocysteine. L-Cystathionine + H2O <=> L-Homocysteine + Ammonia + Pyruvate (R01286, EC 4.4.1.13). Catalysed by cysteine-S-conjugate beta-lyase: MCA1021.
L-Homocysteine <=> L-Methionine. 5-Methyltetrahydrofolate + L-Homocysteine <=> Tetrahydrofolate + L-Methionine (R00946, EC 2.1.1.13). Catalysed by 5-methyltetrahydrofolate--homocysteine methyltransferase: metH (MCA1545).
2-(2'-Methylthio)ethylmalic acid <=> 3-(2'-Methylthio)ethylmalic acid (R08620, EC 4.2.1.170). Catalysed by 3-isopropylmalate/(R)-2-methylmalate dehydratase large subunit: leuC.
2-Oxo-5-methylthiopentanoic acid <=> Homomethionine. 2-Oxo-5-methylthiopentanoic acid + L-Amino acid <=> Homomethionine + 2-Oxo acid (R08622, EC 2.6.1.-). Catalysed by branched-chain amino acid aminotransferase: ilvE.
L-Homocysteine <=> L-Methionine. 5-Methyltetrahydropteroyltri-L-glutamate + L-Homocysteine <=> Tetrahydropteroyltri-L-glutamate + L-Methionine (R04405, EC 2.1.1.14). Catalysed by 5-methyltetrahydropteroyltriglutamate--homocysteine methyltransferase: metE (MCA2260).
2-Phospho-D-glycerate <=> Phosphoenolpyruvate. 2-Phospho-D-glycerate <=> Phosphoenolpyruvate + H2O (R00658, EC 4.2.1.11). Catalysed by enolase 1/2/3: eno-1 (MCA1933), eno-2 (MCA2515).
2-Phospho-D-glycerate <=> 3-Phospho-D-glycerate (R01518, EC 5.4.2.12). Catalysed by 2,3-bisphosphoglycerate-independent phosphoglycerate mutase: gpmA (MCA0753).
Ammonia <=> L-Glutamine. L-Glutamine + H2O <=> L-Glutamate + Ammonia (R00256, EC 6.3.5.5). Catalysed by carbamoyl-phosphate synthase large subunit: carB; carbamoyl-phosphate synthase small subunit: carA.
L-Proline <=> (S)-1-Pyrroline-5-carboxylate. L-Proline + NAD+ <=> (S)-1-Pyrroline-5-carboxylate + NADH + H+ (R01248, EC 1.5.1.2). Catalysed by pyrroline-5-carboxylate reductase: proC (MCA1535).
L-Proline <=> (S)-1-Pyrroline-5-carboxylate. L-Proline + NADP+ <=> (S)-1-Pyrroline-5-carboxylate + NADPH + H+ (R01251, EC 1.5.1.2). Catalysed by pyrroline-5-carboxylate reductase: proC.
CDP-diacylglycerol <=> Phosphatidylserine. CDP-diacylglycerol + L-Serine <=> CMP + Phosphatidylserine (R01800, EC 2.7.8.8). Catalysed by CDP-diacylglycerol---serine O-phosphatidyltransferase: pssA (MCA2273).
Phosphatidylserine <=> Phosphatidylethanolamine. Phosphatidylserine <=> Phosphatidylethanolamine + CO2 (R02055, EC 4.1.1.65). Catalysed by phosphatidylserine decarboxylase: psd (MCA1409).
Phosphatidate <=> CDP-diacylglycerol. CTP + Phosphatidate <=> Diphosphate + CDP-diacylglycerol (R01799, EC 2.7.7.41). Catalysed by phosphatidate cytidylyltransferase: cdsA (MCA0572).
Phosphatidate <=> 1-Acyl-sn-glycerol 3-phosphate. Phosphatidate + CoA <=> 1-Acyl-sn-glycerol 3-phosphate + Acyl-CoA (R02241, EC 2.3.1.51). Catalysed by 1-acyl-sn-glycerol-3-phosphate acyltransferase: MCA2052.
1,2-Diacyl-sn-glycerol <=> Phosphatidate. ATP + 1,2-Diacyl-sn-glycerol <=> ADP + Phosphatidate (R02240, EC 2.7.1.107). Catalysed by diacylglycerol kinase (ATP): dgkA (MCA0048).
Phosphatidylethanolamine <=> Phosphatidyl-N-methylethanolamine. S-Adenosyl-L-methionine + Phosphatidylethanolamine <=> S-Adenosyl-L-homocysteine + Phosphatidyl-N-methylethanolamine (R02056, EC 2.1.1.17). Catalysed by phosphatidylethanolamine/phosphatidyl-N-methylethanolamine N-methyltransferase: MCA3065.
Phosphatidyl-N-methylethanolamine <=> Phosphatidyl-N-dimethylethanolamine. S-Adenosyl-L-methionine + Phosphatidyl-N-methylethanolamine <=> S-Adenosyl-L-homocysteine + Phosphatidyl-N-dimethylethanolamine (R03424, EC 2.1.1.71). Catalysed by phosphatidylethanolamine/phosphatidyl-N-methylethanolamine N-methyltransferase: MCA3065.
Phosphatidyl-N-dimethylethanolamine <=> Phosphatidylcholine. S-Adenosyl-L-methionine + Phosphatidyl-N-dimethylethanolamine <=> S-Adenosyl-L-homocysteine + Phosphatidylcholine (R01320, EC 2.1.1.71). Catalysed by phosphatidylethanolamine/phosphatidyl-N-methylethanolamine N-methyltransferase: MCA3065.
ADP <=> ATP. ATP + NDP <=> ADP + Nucleoside triphosphate (R00331, EC 2.7.4.6). Catalysed by nucleoside-diphosphate kinase: ndk (MCA2886).
L-Ornithine <=> L-Glutamate 5-semialdehyde. L-Ornithine + 2-Oxoglutarate <=> L-Glutamate 5-semialdehyde + L-Glutamate (R00667, EC 2.6.1.13). Catalysed by ornithine--oxo-acid transaminase: MCA0809.
L-Glutamate 5-semialdehyde <=> L-Glutamyl 5-phosphate. L-Glutamate 5-semialdehyde + Orthophosphate + NADP+ <=> L-Glutamyl 5-phosphate + NADPH + H+ (R03313, EC 1.2.1.41). Catalysed by glutamate-5-semialdehyde dehydrogenase: proA (MCA1880).
N-Acetyl-L-glutamate 5-semialdehyde <=> N-Acetyl-L-glutamate 5-phosphate. N-Acetyl-L-glutamate 5-semialdehyde + Orthophosphate + NADP+ <=> N-Acetyl-L-glutamate 5-phosphate + NADPH + H+ (R03443, EC 1.2.1.38). Catalysed by N-acetyl-gamma-glutamyl-phosphate reductase: argC (MCA0700).
S-Adenosylmethioninamine + Putrescine <=> Spermidine. S-Adenosylmethioninamine + Putrescine <=> 5'-Methylthioadenosine + Spermidine (R01920, EC 2.5.1.16). Catalysed by spermidine synthase: MCA1034, speE (MCA2046).
sn-Glycerol 3-phosphate <=> Glycerone phosphate. sn-Glycerol 3-phosphate + NAD+ <=> Glycerone phosphate + NADH + H+ (R00842, EC 1.1.1.94). Catalysed by glycerol-3-phosphate dehydrogenase (NAD(P)+): gpsA (MCA2538).
sn-Glycerol 3-phosphate <=> Glycerone phosphate. sn-Glycerol 3-phosphate + NADP+ <=> Glycerone phosphate + NADPH + H+ (R00844, EC 1.1.1.94). Catalysed by glycerol-3-phosphate dehydrogenase (NAD(P)+): gpsA.
sn-Glycerol 3-phosphate <=> Glycerone phosphate. sn-Glycerol 3-phosphate + FAD <=> Glycerone phosphate + FADH2 (R00848, EC 1.1.5.3). Catalysed by glycerol-3-phosphate dehydrogenase subunit C: MCA0287.
sn-Glycerol 3-phosphate <=> 1-Acyl-sn-glycerol 3-phosphate. Acyl phosphate + sn-Glycerol 3-phosphate <=> 1-Acyl-sn-glycerol 3-phosphate + Orthophosphate (R12241, EC 2.3.1.275). Catalysed by acyl phosphate:glycerol-3-phosphate acyltransferase: MCA2989.
D-Ribulose 5-phosphate <=> D-Xylulose 5-phosphate (R01529, EC 5.1.3.1). Catalysed by ribulose-phosphate 3-epimerase: rpe (MCA2582).
2-Polyprenyl-6-methoxyphenol <=> 2-Polyprenyl-6-methoxy-1,4-benzoquinone. 2-Polyprenyl-6-methoxyphenol + Oxygen <=> 2-Polyprenyl-6-methoxy-1,4-benzoquinone + H2O (R08773, EC 1.14.13.-). Catalysed by 2-octaprenyl-6-methoxyphenol hydroxylase: ubiH.
2-Polyprenyl-6-methoxy-1,4-benzoquinone <=> 2-Polyprenyl-3-methyl-6-methoxy-1,4-benzoquinone. 2-Polyprenyl-6-methoxy-1,4-benzoquinone + S-Adenosyl-L-methionine <=> 2-Polyprenyl-3-methyl-6-methoxy-1,4-benzoquinone + S-Adenosyl-L-homocysteine (R08774). Catalysed by demethylmenaquinone methyltransferase / 2-methoxy-6-polyprenyl-1,4-benzoquinol methylase: ubiE.
2-Polyprenyl-3-methyl-6-methoxy-1,4-benzoquinone <=> 2-Polyprenyl-3-methyl-5-hydroxy-6-methoxy-1,4-benzoquinone. 2-Polyprenyl-3-methyl-6-methoxy-1,4-benzoquinone + Reduced acceptor + Oxygen <=> 2-Polyprenyl-3-methyl-5-hydroxy-6-methoxy-1,4-benzoquinone + Acceptor + H2O (R08775, EC 1.14.13.-). Catalysed by 3-demethoxyubiquinol 3-hydroxylase: MCA1754.
D-Fructose 6-phosphate <=> D-Fructose 1,6-bisphosphate. ATP + D-Fructose 6-phosphate <=> ADP + D-Fructose 1,6-bisphosphate (R00756, EC 2.7.1.11). Catalysed by ATP-dependent phosphofructokinase / diphosphate-dependent phosphofructokinase: MCA1251.
D-Fructose 1,6-bisphosphate <=> Glycerone phosphate + D-Glyceraldehyde 3-phosphate (R01068, EC 4.1.2.13). Catalysed by fructose-bisphosphate aldolase, class II: fbaA-1 (MCA3041), fbaA-2 (MCA3047).
D-Glyceraldehyde 3-phosphate <=> Glycerone phosphate (R01015, EC 5.3.1.1). Catalysed by triosephosphate isomerase (TIM): tpiA (MCA0674).
D-Glyceraldehyde 3-phosphate <=> 3-Phospho-D-glyceroyl phosphate. D-Glyceraldehyde 3-phosphate + Orthophosphate + NAD+ <=> 3-Phospho-D-glyceroyl phosphate + NADH + H+ (R01061, EC 1.2.1.12). Catalysed by glyceraldehyde 3-phosphate dehydrogenase (phosphorylating): gap (MCA2598).
D-Glyceraldehyde 3-phosphate + D-Fructose 6-phosphate <=> D-Erythrose 4-phosphate + D-Xylulose 5-phosphate. D-Fructose 6-phosphate + D-Glyceraldehyde 3-phosphate <=> D-Erythrose 4-phosphate + D-Xylulose 5-phosphate (R01067, EC 2.2.1.1). Catalysed by transketolase: tkt-1 (MCA3040), tkt-2 (MCA3046).
D-Glyceraldehyde 3-phosphate + Sedoheptulose 7-phosphate <=> D-Xylulose 5-phosphate + D-Ribose 5-phosphate. Sedoheptulose 7-phosphate + D-Glyceraldehyde 3-phosphate <=> D-Ribose 5-phosphate + D-Xylulose 5-phosphate (R01641, EC 2.2.1.1). Catalysed by transketolase: tkt-1, tkt-2.
D-Ribose 5-phosphate <=> 5-Phospho-alpha-D-ribose 1-diphosphate. ATP + D-Ribose 5-phosphate <=> AMP + 5-Phospho-alpha-D-ribose 1-diphosphate (R01049, EC 2.7.6.1). Catalysed by ribose-phosphate pyrophosphokinase: prsA (MCA1056), MCA1716.
D-Ribose 5-phosphate <=> D-Ribulose 5-phosphate (R01056, EC 5.3.1.6). Catalysed by ribose 5-phosphate isomerase A: rpiA (MCA0355); ribose 5-phosphate isomerase B: rpiB (MCA0043).
D-Glyceraldehyde 3-phosphate + Sedoheptulose 7-phosphate <=> D-Erythrose 4-phosphate + D-Fructose 6-phosphate. Sedoheptulose 7-phosphate + D-Glyceraldehyde 3-phosphate <=> D-Erythrose 4-phosphate + D-Fructose 6-phosphate (R08575, EC 2.2.1.2). Catalysed by transaldolase: tal (MCA3045).
D-Fructose 6-phosphate <=> D-Fructose 1,6-bisphosphate. Diphosphate + D-Fructose 6-phosphate <=> Orthophosphate + D-Fructose 1,6-bisphosphate (R00764, EC 2.7.1.90). Catalysed by ATP-dependent phosphofructokinase / diphosphate-dependent phosphofructokinase: MCA1251.
L-2-Aminoadipate <=> 2-Oxoadipate. L-2-Aminoadipate + 2-Oxoglutarate <=> 2-Oxoadipate + L-Glutamate (R01939, EC 2.6.1.39). Catalysed by 2-aminoadipate transaminase: MCA2997.
2-Oxoadipate <=> Glutaryl-CoA. 2-Oxoadipate + CoA + NAD+ <=> Glutaryl-CoA + CO2 + NADH + H+ (R01933, EC 1.2.1.-). Catalysed by dihydrolipoyl dehydrogenase: lpdA; 2-oxoglutarate dehydrogenase E2 component (dihydrolipoamide succinyltransferase): sucB.
Indole <=> L-Tryptophan. L-Serine + Indole <=> L-Tryptophan + H2O (R00674, EC 4.2.1.20). Catalysed by tryptophan synthase alpha chain: trpA; tryptophan synthase beta chain: trpB.
S-Adenosyl-L-methionine <=> S-Adenosylmethioninamine. S-Adenosyl-L-methionine + H+ <=> S-Adenosylmethioninamine + CO2 (R00178, EC 4.1.1.50). Catalysed by S-adenosylmethionine decarboxylase: speD (MCA1749).
L-Arginine <=> Agmatine. L-Arginine <=> Agmatine + CO2 (R00566, EC 4.1.1.19). Catalysed by arginine decarboxylase: speA (MCA2047).
Prephenate <=> 3-(4-Hydroxyphenyl)pyruvate. Prephenate + NAD+ <=> 3-(4-Hydroxyphenyl)pyruvate + CO2 + NADH + H+ (R01728, EC 1.3.1.12). Catalysed by prephenate dehydrogenase: tyrA (MCA1416).
Isocitrate <=> 2-Oxoglutarate. Isocitrate + NAD+ <=> 2-Oxoglutarate + CO2 + NADH + H+ (R00709, EC 1.1.1.41). Catalysed by isocitrate dehydrogenase (NAD+): MCA3071.
(S)-Malate <=> Fumarate. (S)-Malate <=> Fumarate + H2O (R01082, EC 4.2.1.2). Catalysed by fumarate hydratase, class II: MCA1543.
D-Glucose 1-phosphate <=> alpha-D-Glucose 6-phosphate (R00959, EC 5.4.2.2). Catalysed by phosphoglucomutase: pgm (MCA0607); phosphomannomutase / phosphoglucomutase: MCA2782.
alpha-D-Glucose 6-phosphate <=> beta-D-Glucose 6-phosphate (R02739, EC 5.3.1.9). Catalysed by glucose-6-phosphate isomerase: pgi (MCA1247).
beta-D-Glucose 6-phosphate <=> D-Glucono-1,5-lactone 6-phosphate. beta-D-Glucose 6-phosphate + NADP+ <=> D-Glucono-1,5-lactone 6-phosphate + NADPH + H+ (R02736, EC 1.1.1.363, 1.1.1.49). Catalysed by glucose-6-phosphate 1-dehydrogenase: zwf-1 (MCA0025), zwf-2 (MCA2971).
D-Glucono-1,5-lactone 6-phosphate <=> 6-Phospho-D-gluconate. D-Glucono-1,5-lactone 6-phosphate + H2O <=> 6-Phospho-D-gluconate (R02035, EC 3.1.1.31). Catalysed by 6-phosphogluconolactonase: pgl-1 (MCA0024), pgl-2 (MCA2970).
6-Phospho-D-gluconate <=> D-Ribulose 5-phosphate. 6-Phospho-D-gluconate + NADP+ <=> D-Ribulose 5-phosphate + CO2 + NADPH + H+ (R01528, EC 1.1.1.44). Catalysed by 6-phosphogluconate dehydrogenase: gnd (MCA1950).
6-Phospho-D-gluconate <=> D-Ribulose 5-phosphate. 6-Phospho-D-gluconate + NAD+ <=> D-Ribulose 5-phosphate + CO2 + NADH + H+ (R10221, EC 1.1.1.343). Catalysed by 6-phosphogluconate dehydrogenase: gnd.
beta-D-Glucose 6-phosphate <=> D-Glucono-1,5-lactone 6-phosphate. beta-D-Glucose 6-phosphate + NAD+ <=> D-Glucono-1,5-lactone 6-phosphate + NADH + H+ (R10907, EC 1.1.1.363). Catalysed by glucose-6-phosphate 1-dehydrogenase: zwf-1, zwf-2.
alpha-D-Glucose 6-phosphate <=> beta-D-Fructose 6-phosphate (R02740, EC 5.3.1.9). Catalysed by glucose-6-phosphate isomerase: pgi.
alpha-D-Glucose 6-phosphate <=> D-Fructose 6-phosphate (R13199, EC 5.3.1.9). Catalysed by glucose-6-phosphate isomerase: pgi.
D-Glucose 1-phosphate <=> D-Glucose 6-phosphate (R08639, EC 5.4.2.2). Catalysed by phosphoglucomutase: pgm; phosphomannomutase / phosphoglucomutase: MCA2782.
D-Glucose 6-phosphate <=> D-Glucose. ATP + D-Glucose <=> ADP + D-Glucose 6-phosphate (R00299, EC 2.7.1.2). Catalysed by glucokinase: glk (MCA0561).
D-Glucose 6-phosphate <=> D-Fructose 6-phosphate (R00771, EC 5.3.1.9). Catalysed by glucose-6-phosphate isomerase: pgi.
1D-myo-Inositol 3-phosphate <=> myo-Inositol. 1D-myo-Inositol 3-phosphate + H2O <=> myo-Inositol + Orthophosphate (R01187, EC 3.1.3.25). Catalysed by myo-inositol-1(or 4)-monophosphatase: MCA2471, MCA2609.
Starch <=> D-Glucose 1-phosphate. Starch + Orthophosphate <=> Amylose + D-Glucose 1-phosphate (R02111, EC 2.4.1.1). Catalysed by glycogen phosphorylase: glgP-1 (MCA0067), glgP-2 (MCA2540); 4-alpha-glucanotransferase: malQ (MCA1473); 4-alpha-glucanotransferase: MCA2118.
L-Homoserine <=> O-Succinyl-L-homoserine. Succinyl-CoA + L-Homoserine <=> CoA + O-Succinyl-L-homoserine (R01777, EC 2.3.1.46). Catalysed by homoserine O-succinyltransferase/O-acetyltransferase: MCA1876.
Succinate <=> Succinyl-CoA. ATP + Succinate + CoA <=> ADP + Orthophosphate + Succinyl-CoA (R00405, EC 6.2.1.5). Catalysed by succinyl-CoA synthetase alpha subunit: sucD-1 (MCA0968); succinyl-CoA synthetase beta subunit: sucC-1 (MCA0967).
Succinate <=> Fumarate. Quinone + Succinate <=> Hydroquinone + Fumarate (R02164, EC 1.3.5.1). Catalysed by succinate dehydrogenase flavoprotein subunit: sdhA (MCA1550); succinate dehydrogenase iron-sulfur subunit: sdhB (MCA1542); succinate dehydrogenase cytochrome b subunit: MCA1548; succinate dehydrogenase membrane anchor subunit: MCA1549.
L-Threonine <=> 2-Oxobutanoate. L-Threonine <=> 2-Oxobutanoate + Ammonia (R00996, EC 4.3.1.19). Catalysed by threonine dehydratase: ilvA.
Penicillin <=> 6-Aminopenicillanate. Penicillin + H2O <=> Carboxylate + 6-Aminopenicillanate (R02170, EC 3.5.1.11). Catalysed by penicillin G amidase: acyII (MCA3025).
Fe-coproporphyrin III <=> Coproporphyrin III. Fe-coproporphyrin III + 2 H+ <=> Coproporphyrin III + Fe2+ (R11329, EC 4.99.1.9). Catalysed by protoporphyrin/coproporphyrin ferrochelatase: hemH.
Aminofructose 6-phosphate <=> Iminoerythrose 4-phosphate. Aminofructose 6-phosphate + D-Ribose 5-phosphate <=> Iminoerythrose 4-phosphate + Sedoheptulose 7-phosphate (R06590, EC 2.2.1.1). Catalysed by transketolase: tkt-1, tkt-2.
AMP <=> ADP. ATP + AMP <=> 2 ADP (R00127, EC 2.7.4.3). Catalysed by adenylate kinase: adk (MCA2066).
IMP <=> 1-(5'-Phosphoribosyl)-5-formamido-4-imidazolecarboxamide. IMP + H2O <=> 1-(5'-Phosphoribosyl)-5-formamido-4-imidazolecarboxamide (R01127, EC 3.5.4.10). Catalysed by phosphoribosylaminoimidazolecarboxamide formyltransferase / IMP cyclohydrolase: purH (MCA1747).
IMP <=> Xanthosine 5'-phosphate. IMP + NAD+ + H2O <=> Xanthosine 5'-phosphate + NADH + H+ (R01130, EC 1.1.1.205). Catalysed by IMP dehydrogenase: guaB (MCA0291).
Xanthosine 5'-phosphate <=> Xanthine. Xanthosine 5'-phosphate + Diphosphate <=> Xanthine + 5-Phospho-alpha-D-ribose 1-diphosphate (R02142, EC 2.4.2.8). Catalysed by hypoxanthine phosphoribosyltransferase: MCA1985.
Xanthosine 5'-phosphate <=> Xanthosine. Xanthosine 5'-phosphate + H2O <=> Xanthosine + Orthophosphate (R02719, EC 3.1.3.5). Catalysed by 5'-nucleotidase: MCA0448, MCA1322; 5'/3'-nucleotidase: surE (MCA2418).
Xanthosine <=> Xanthine. Xanthosine + Orthophosphate <=> Xanthine + alpha-D-Ribose 1-phosphate (R02297, EC 2.4.2.1). Catalysed by purine/pyrimidine-nucleoside phosphorylase: MCA1207.
Sulfate <=> Adenylyl sulfate. ATP + Sulfate <=> Diphosphate + Adenylyl sulfate (R00529, EC 2.7.7.4). Catalysed by sulfate adenylyltransferase subunit 1: MCA2628; sulfate adenylyltransferase subunit 2: cysD (MCA2629).
L-Asparagine <=> L-Aspartate. ATP + L-Aspartate + L-Glutamine + H2O <=> AMP + Diphosphate + L-Asparagine + L-Glutamate (R00578, EC 6.3.5.4). Catalysed by asparagine synthase (glutamine-hydrolysing): MCA0472, MCA0542, MCA2127.
N-Acetylornithine <=> L-Ornithine. N-Acetylornithine + H2O <=> Acetate + L-Ornithine (R00669, EC 3.5.1.16). Catalysed by acetylornithine deacetylase: argE (MCA2083).
Ethanol <=> Acetaldehyde. Ethanol + NADP+ <=> Acetaldehyde + NADPH + H+ (R00746, EC 1.1.1.2). Catalysed by alcohol dehydrogenase (NADP+): MCA1575.
Ethanol <=> Acetaldehyde. Ethanol + NAD+ <=> Acetaldehyde + NADH + H+ (R00754, EC 1.1.1.1). Catalysed by alcohol dehydrogenase, propanol-preferring: MCA0775.
5-Phosphoribosylamine <=> 5-Phospho-alpha-D-ribose 1-diphosphate. 5-Phosphoribosylamine + Diphosphate + L-Glutamate <=> L-Glutamine + 5-Phospho-alpha-D-ribose 1-diphosphate + H2O (R01072, EC 2.4.2.14). Catalysed by amidophosphoribosyltransferase: purF (MCA2489).
L-Leucine <=> 4-Methyl-2-oxopentanoate. L-Leucine + 2-Oxoglutarate <=> 4-Methyl-2-oxopentanoate + L-Glutamate (R01090, EC 2.6.1.42). Catalysed by branched-chain amino acid aminotransferase: ilvE.
beta-D-Glucose <=> beta-D-Glucose 6-phosphate. ATP + beta-D-Glucose <=> ADP + beta-D-Glucose 6-phosphate (R01600, EC 2.7.1.2). Catalysed by glucokinase: glk.
alpha-D-Glucose <=> alpha-D-Glucose 6-phosphate. ATP + alpha-D-Glucose <=> ADP + alpha-D-Glucose 6-phosphate (R01786, EC 2.7.1.2). Catalysed by glucokinase: glk.
N-Acetylornithine <=> N-Acetyl-L-glutamate 5-semialdehyde. N-Acetylornithine + 2-Oxoglutarate <=> N-Acetyl-L-glutamate 5-semialdehyde + L-Glutamate (R02283, EC 2.6.1.11). Catalysed by acetylornithine/N-succinyldiaminopimelate aminotransferase: argD (MCA2079).
Prunasin <=> Mandelonitrile. Prunasin + H2O <=> Mandelonitrile + D-Glucose (R02558, EC 3.2.1.21). Catalysed by beta-glucosidase: bgl.
Prunasin <=> Amygdalin. Prunasin + D-Glucose <=> Amygdalin + H2O (R02985, EC 3.2.1.21). Catalysed by beta-glucosidase: bgl.
5-Phosphoribosylamine <=> 5'-Phosphoribosylglycinamide. ATP + 5-Phosphoribosylamine + Glycine <=> ADP + Orthophosphate + 5'-Phosphoribosylglycinamide (R04144, EC 6.3.4.13). Catalysed by phosphoribosylamine---glycine ligase: purD (MCA0361).
5'-Phosphoribosyl-N-formylglycinamide <=> 2-(Formamido)-N1-(5'-phosphoribosyl)acetamidine. ATP + 5'-Phosphoribosyl-N-formylglycinamide + L-Glutamine + H2O <=> ADP + Orthophosphate + 2-(Formamido)-N1-(5'-phosphoribosyl)acetamidine + L-Glutamate (R04463, EC 6.3.5.3). Catalysed by phosphoribosylformylglycinamidine synthase: purL (MCA0673).
2-(Formamido)-N1-(5'-phosphoribosyl)acetamidine <=> Aminoimidazole ribotide. ATP + 2-(Formamido)-N1-(5'-phosphoribosyl)acetamidine <=> ADP + Orthophosphate + Aminoimidazole ribotide (R04208, EC 6.3.3.1). Catalysed by phosphoribosylformylglycinamidine cyclo-ligase: purM (MCA0373).
Aminoimidazole ribotide <=> 5-Carboxyamino-1-(5-phospho-D-ribosyl)imidazole. ATP + Aminoimidazole ribotide + HCO3- <=> ADP + Orthophosphate + 5-Carboxyamino-1-(5-phospho-D-ribosyl)imidazole (R07404, EC 6.3.4.18). Catalysed by 5-(carboxyamino)imidazole ribonucleotide synthase: purK (MCA2529).
5-Carboxyamino-1-(5-phospho-D-ribosyl)imidazole <=> 1-(5-Phospho-D-ribosyl)-5-amino-4-imidazolecarboxylate (R07405, EC 5.4.99.18). Catalysed by 5-(carboxyamino)imidazole ribonucleotide mutase: purE (MCA2530).
1-(5-Phospho-D-ribosyl)-5-amino-4-imidazolecarboxylate <=> 1-(5'-Phosphoribosyl)-5-amino-4-(N-succinocarboxamide)-imidazole. ATP + 1-(5-Phospho-D-ribosyl)-5-amino-4-imidazolecarboxylate + L-Aspartate <=> ADP + Orthophosphate + 1-(5'-Phosphoribosyl)-5-amino-4-(N-succinocarboxamide)-imidazole (R04591, EC 6.3.2.6). Catalysed by phosphoribosylaminoimidazole-succinocarboxamide synthase: purC (MCA0021).
1-(5'-Phosphoribosyl)-5-amino-4-(N-succinocarboxamide)-imidazole <=> 1-(5'-Phosphoribosyl)-5-amino-4-imidazolecarboxamide. 1-(5'-Phosphoribosyl)-5-amino-4-(N-succinocarboxamide)-imidazole <=> Fumarate + 1-(5'-Phosphoribosyl)-5-amino-4-imidazolecarboxamide (R04559, EC 4.3.2.2). Catalysed by adenylosuccinate lyase: purB (MCA1784).
1-(5'-Phosphoribosyl)-5-amino-4-imidazolecarboxamide <=> 1-(5'-Phosphoribosyl)-5-formamido-4-imidazolecarboxamide. 10-Formyltetrahydrofolate + 1-(5'-Phosphoribosyl)-5-amino-4-imidazolecarboxamide <=> Tetrahydrofolate + 1-(5'-Phosphoribosyl)-5-formamido-4-imidazolecarboxamide (R04560, EC 2.1.2.3). Catalysed by phosphoribosylaminoimidazolecarboxamide formyltransferase / IMP cyclohydrolase: purH.
5'-Phosphoribosylglycinamide <=> 5'-Phosphoribosyl-N-formylglycinamide. Formate + ATP + 5'-Phosphoribosylglycinamide <=> ADP + Orthophosphate + 5'-Phosphoribosyl-N-formylglycinamide (R06974, EC 6.3.1.21). Catalysed by phosphoribosylglycinamide formyltransferase 2: purT (MCA2009).
2-Octaprenyl-6-methoxy-1,4-benzoquinone <=> 2-Octaprenyl-3-methyl-6-methoxy-1,4-benzoquinone. 2-Octaprenyl-6-methoxy-1,4-benzoquinone + S-Adenosyl-L-methionine <=> 2-Octaprenyl-3-methyl-6-methoxy-1,4-benzoquinone + S-Adenosyl-L-homocysteine (R04990). Catalysed by demethylmenaquinone methyltransferase / 2-methoxy-6-polyprenyl-1,4-benzoquinol methylase: ubiE.
2-Octaprenyl-3-methyl-5-hydroxy-6-methoxy-1,4-benzoquinone <=> Ubiquinone-8. 2-Octaprenyl-3-methyl-5-hydroxy-6-methoxy-1,4-benzoquinone + S-Adenosyl-L-methionine <=> Ubiquinone-8 + S-Adenosyl-L-homocysteine (R05614, EC 2.1.1.64). Catalysed by 2-polyprenyl-6-hydroxyphenyl methylase / 3-demethylubiquinone-9 3-methyltransferase: ubiG.
Diplopterol <=> Squalene. Squalene + H2O <=> Diplopterol (R07323, EC 4.2.1.129). Catalysed by squalene-hopene/tetraprenyl-beta-curcumene cyclase: sqhC (MCA0812).
Ethanol <=> Acetaldehyde. Ethanol + 2 Ferricytochrome cL <=> Acetaldehyde + 2 Ferrocytochrome cL + 2 H+ (R09127, EC 1.1.2.7). Catalysed by methanol dehydrogenase (cytochrome c) subunit 1: mxaF (MCA0779); methanol dehydrogenase (cytochrome c) subunit 2: mxaI (MCA0782).
UDP-glucose <=> D-Glucose 1-phosphate. UTP + D-Glucose 1-phosphate <=> Diphosphate + UDP-glucose (R00289, EC 2.7.7.9). Catalysed by UTP--glucose-1-phosphate uridylyltransferase: galU (MCA2203).
D-Fructose <=> D-Fructose 6-phosphate. ATP + D-Fructose <=> ADP + D-Fructose 6-phosphate (R00760, EC 2.7.1.4). Catalysed by fructokinase: MCA0661.
Sucrose <=> D-Fructose. Sucrose + H2O <=> D-Fructose + D-Glucose (R00801, EC 3.2.1.20). Catalysed by alpha-glucosidase: MCA0942.
Enzyme N6-(dihydrolipoyl)lysine + NAD+ <=> Enzyme N6-(lipoyl)lysine + NADH + H+ (R07618, EC 1.8.1.4). Catalysed by dihydrolipoyl dehydrogenase: lpdA.

## Other genes on the map
ppdK (MCA3020): pyruvate, phosphate dikinase [K01006; EC 2.7.9.1]
plsX (MCA2004): fatty acid/phospholipid synthesis protein PlsX [K03621; EC 2.3.1.274]
MCA1862: hydrolase, carbon-nitrogen family [K12251; EC 3.5.1.53]

The pathway described above: Biosynthesis of secondary metabolites - Methylococcus capsulatus
KEGG pathway mca01110

## Modules complete in this genome
Valine/isoleucine biosynthesis, pyruvate => valine / 2-oxobutanoate => isoleucine (M00019)
Cysteine biosynthesis, serine => cysteine (M00021)
Shikimate pathway, phosphoenolpyruvate + erythrose-4P => chorismate (M00022)
Tryptophan biosynthesis, chorismate => tryptophan (M00023)
Histidine biosynthesis, PRPP => histidine (M00026)
Pantothenate biosynthesis, valine/L-aspartate => pantothenate (M00119)
Heme biosynthesis, plants and bacteria, glutamate => heme (M00121)
Leucine biosynthesis, 2-oxoisovalerate => 2-oxoisocaproate (M00432)
Siroheme biosynthesis, glutamyl-tRNA => siroheme (M00846)
dTDP-L-Rha biosynthesis, Glc-1P => dTDP-L-Rha (M00793)

## Related pathways
Glycolysis / Gluconeogenesis; Citrate cycle (TCA cycle); Pentose phosphate pathway; Ascorbate and aldarate metabolism; Steroid biosynthesis; Ubiquinone and other terpenoid-quinone biosynthesis; Arginine biosynthesis; Purine metabolism; Alanine, aspartate and glutamate metabolism; Glycine, serine and threonine metabolism; Monobactam biosynthesis; Cysteine and methionine metabolism; Valine, leucine and isoleucine degradation; Valine, leucine and isoleucine biosynthesis; Lysine biosynthesis; Carbapenem biosynthesis; Histidine metabolism; Tryptophan metabolism; Phenylalanine, tyrosine and tryptophan biosynthesis; Novobiocin biosynthesis; Cyanoamino acid metabolism; Starch and sucrose metabolism; Streptomycin biosynthesis; Polyketide sugar unit biosynthesis; Acarbose and validamycin biosynthesis; Glycerophospholipid metabolism; Glyoxylate and dicarboxylate metabolism; Butanoate metabolism; Riboflavin metabolism; Pantothenate and CoA biosynthesis; Porphyrin metabolism; Terpenoid backbone biosynthesis; Carotenoid biosynthesis; Sesquiterpenoid and triterpenoid biosynthesis; Biosynthesis of various plant secondary metabolites
